Cardiolipin Biosynthesis CL(22:6(4Z,7Z,10Z,13Z,16Z,19Z)/16:1(9Z)/16:0/16:0) (SMP0237122)

Organism: Homo sapiens
Category: Metabolite Pathway / Metabolic

Description
Cardiolipin (CL) is an important component of the inner mitochondrial membrane where it constitutes about 20% of the total lipid composition. It is essential for the optimal function of numerous enzymes that are involved in mitochondrial energy metabolism (Wikipedia). Cardiolipin biosynthesis occurs mainly in the mitochondria, but there also exists an alternative synthesis route for CDP-diacylglycerol that takes place in the endoplasmic reticulum. This second route may supplement this pathway. All membrane-localized enzymes are coloured dark green in the image. First, dihydroxyacetone phosphate (or glycerone phosphate) from glycolysis is used by the cytosolic enzyme glycerol-3-phosphate dehydrogenase [NAD(+)] to synthesize sn-glycerol 3-phosphate. Second, the mitochondrial outer membrane enzyme glycerol-3-phosphate acyltransferase esterifies an acyl-group to the sn-1 position of sn-glycerol 3-phosphate to form 1-acyl-sn-glycerol 3-phosphate (lysophosphatidic acid or LPA). Third, the enzyme 1-acyl-sn-glycerol-3-phosphate acyltransferase converts LPA into phosphatidic acid (PA or 1,2-diacyl-sn-glycerol 3-phosphate) by esterifying an acyl-group to the sn-2 position of the glycerol backbone. PA is then transferred to the inner mitochondrial membrane to continue cardiolipin synthesis. Fourth, magnesium-dependent phosphatidate cytidylyltransferase catalyzes the conversion of PA into CDP-diacylglycerol. Fifth, CDP-diacylglycerol--glycerol-3-phosphate 3-phosphatidyltransferase synthesizes phosphatidylglycerophosphate (PGP). Sixth, phosphatidylglycerophosphatase and protein-tyrosine phosphatase dephosphorylates PGP to form phosphatidylglycerol (PG). Last, cardiolipin synthase catalyzes the synthesis of cardiolipin by transferring a phosphatidyl group from a second CDP-diacylglycerol to PG. It requires a divalent metal cation cofactor.

Proteins
Glycerol-3-phosphate dehydrogenase [NAD(+)], cytoplasmic (GPD1, P21695); 1-Acyl-sn-glycerol-3-phosphate acyltransferase epsilon (AGPAT5, Q9NUQ2); Phosphatidate cytidylyltransferase 2 (CDS2, O95674); CDP-diacylglycerol--glycerol-3-phosphate 3-phosphatidyltransferase, mitochondrial (PGS1, Q32NB8); Phosphatidylglycerophosphatase and protein-tyrosine phosphatase 1 (PTPMT1, Q8WUK0); Cardiolipin synthase (CRLS1, Q9UJA2); Glycerol-3-phosphate acyltransferase

Genes in the diagram
GPAM

Metabolites
CDP-DG(16:0/16:0); CDP-DG(22:6(4Z,7Z,10Z,13Z,16Z,19Z)/16:1(9Z)); Coenzyme A; Cytidine monophosphate; Cytidine triphosphate; Dihydroxyacetone phosphate; Docosahexaenoyl-CoA; Glycerol 3-phosphate; Hydrogen Ion; LysoPA(22:6(4Z,7Z,10Z,13Z,16Z,19Z)/0:0); NAD; NADH; PA(22:6(4Z,7Z,10Z,13Z,16Z,19Z)/16:1(9Z)); Palmitoleyl-CoA; PG(16:0/16:0); PGP(22:6(4Z,7Z,10Z,13Z,16Z,19Z)/16:1(9Z)); Phosphate; Pyrophosphate; Water

Reactions among these elements
1. Dihydroxyacetone phosphate + NADH => Glycerol 3-phosphate + NAD; catalyst: Glycerol-3-phosphate dehydrogenase [NAD(+)], cytoplasmic (GPD1)
2. Docosahexaenoyl-CoA + Glycerol 3-phosphate => Coenzyme A + LysoPA(22:6(4Z,7Z,10Z,13Z,16Z,19Z)/0:0); catalyst: Glycerol-3-phosphate acyltransferase (GPAM)
3. LysoPA(22:6(4Z,7Z,10Z,13Z,16Z,19Z)/0:0) + Palmitoleyl-CoA => PA(22:6(4Z,7Z,10Z,13Z,16Z,19Z)/16:1(9Z)) + Coenzyme A; catalyst: 1-Acyl-sn-glycerol-3-phosphate acyltransferase epsilon (AGPAT5)
4. Cytidine triphosphate + PA(22:6(4Z,7Z,10Z,13Z,16Z,19Z)/16:1(9Z)) => Pyrophosphate + CDP-DG(22:6(4Z,7Z,10Z,13Z,16Z,19Z)/16:1(9Z)); catalyst: Phosphatidate cytidylyltransferase 2 (CDS2)
5. CDP-DG(22:6(4Z,7Z,10Z,13Z,16Z,19Z)/16:1(9Z)) + Glycerol 3-phosphate => PGP(22:6(4Z,7Z,10Z,13Z,16Z,19Z)/16:1(9Z)) + Cytidine monophosphate; catalyst: CDP-diacylglycerol--glycerol-3-phosphate 3-phosphatidyltransferase, mitochondrial (PGS1)

References
PMID 16678169, PMID 21173190, PMID 22409430, PMID 18238778, PMID 16460752, PMID 24549054, PMID 7772607, PMID 14702039, PMID 17974005